Lactobacillus plantarum strain T10 (Tjmoutinho/Lactobacillus): genome-scale metabolic model of Lactiplantibacillus plantarum
File 1590.327.xml in the GitHub repository Tjmoutinho/Lactobacillus.

The model has 1127 reactions, 1165 metabolites and 673 genes. Metabolites by compartment: cytosol 1064, extracellular 101.
The model file names no subsystems; reactions are grouped by the subsystem or pathway that their identifiers have in BiGG, VMH, KEGG or MetaCyc, so a group may be only a fragment of its pathway.

Subsystems (reactions, genes):
- Reactions with no subsystem: 288, 248
- Transport: 110, 116
- Exchange and demand reactions: 102, 0
- Purine metabolism: 46, 40
- Pyrimidine metabolism: 42, 39
- Glycolysis / Gluconeogenesis: 23, 44
- Arginine and proline metabolism: 21, 18
- Glycine, serine and threonine metabolism: 21, 30
- Cysteine and methionine metabolism: 18, 20
- Fatty acid biosynthesis: 18, 5
- Porphyrin and chlorophyll metabolism: 17, 4
- Galactose metabolism: 16, 21
- Phenylalanine, tyrosine and tryptophan biosynthesis: 16, 13
- Histidine metabolism: 15, 16
- Amino sugar and nucleotide sugar metabolism: 15, 18
- Pentose phosphate pathway: 15, 23
- Alanine, aspartate and glutamate metabolism: 14, 20
- Pentose and glucuronate interconversions: 12, 18
- Pantothenate and CoA biosynthesis: 11, 8
- One carbon pool by folate: 11, 7
- Folate biosynthesis: 10, 8
- Starch and sucrose metabolism: 10, 17
- Glycerophospholipid metabolism: 10, 10
- Terpenoid backbone biosynthesis: 9, 12
- Pyruvate metabolism: 9, 20
- Fructose and mannose metabolism: 9, 11
- Propanoate metabolism: 8, 14
- Riboflavin metabolism: 8, 6
- Thiamine metabolism: 8, 7
- Nicotinate and nicotinamide metabolism: 8, 9
- Peptidoglycan biosynthesis: 7, 5
- Streptomycin biosynthesis: 7, 8
- Lysine biosynthesis: 7, 4
- Vitamin B6 metabolism: 7, 4
- Glyoxylate and dicarboxylate metabolism: 7, 6
- Naphthalene degradation: 7, 6
- Ubiquinone and other terpenoid-quinone biosynthesis: 7, 8
- Primary bile acid biosynthesis: 6, 5
- Anthocyanin biosynthesis: 6, 1
- Glutathione metabolism: 5, 5
- Sphingolipid metabolism: 5, 4
- beta-Alanine metabolism: 4, 4
- Atrazine degradation: 4, 3
- Steroid biosynthesis: 4, 1
- Retinol metabolism: 4, 6
- Carbon fixation in photosynthetic organisms: 4, 6
- Glycerolipid metabolism: 4, 9
- Methane metabolism: 3, 6
- Phenylalanine metabolism: 3, 4
- Phosphonate and phosphinate metabolism: 3, 3
- Taurine and hypotaurine metabolism: 3, 6
- Geraniol degradation: 3, 1
- Lysine degradation: 3, 2
- Aminobenzoate degradation: 3, 2
- Valine, leucine and isoleucine degradation: 3, 1
- superpathway of chorismate metabolism: 3, 2
- Drug metabolism - cytochrome P450: 3, 5
- Tryptophan metabolism: 3, 2
- D-Glutamine and D-glutamate metabolism: 3, 3
- Limonene and pinene degradation: 2, 1
- Ascorbate and aldarate metabolism: 2, 2
- Inositol phosphate metabolism: 2, 1
- Arachidonic acid metabolism: 2, 1
- Ether lipid metabolism: 2, 1
- Polycyclic aromatic hydrocarbon degradation: 2, 1
- Chloroalkane and chloroalkene degradation: 2, 5
- Fatty Acid Degradation: 2, 5
- D-Alanine metabolism: 2, 2
- Carotenoid biosynthesis: 2, 2
- Glycosphingolipid biosynthesis - ganglio series: 2, 2
- Benzoate degradation: 2, 1
- Zeatin biosynthesis: 2, 1
- Drug metabolism - other enzymes: 2, 2
- Tyrosine metabolism: 2, 10
- Biosynthesis of siderophore group nonribosomal peptides: 1, 1
- S-adenosyl-L-methionine cycle I: 1, 1
- superpathway of purines degradation in plants: 1, 1
- homospermidine biosynthesis: 1, 1
- (aminomethyl)phosphonate degradation: 1, 1
- Tropane, piperidine and pyridine alkaloid biosynthesis: 1, 1
- pyruvate fermentation to opines: 1, 1
- L-proline biosynthesis II (from arginine): 1, 4
- poly(ribitol phosphate) wall teichoic acid biosynthesis I (B. subtilis): 1, 1
- fructan biosynthesis: 1, 2
- glycerol degradation I: 1, 6
- citrate lyase activation: 1, 1
- Clavulanic acid biosynthesis: 1, 2
- Synthesis and degradation of ketone bodies: 1, 1
- Lipoic acid metabolism: 1, 2
- succinoglycan biosynthesis: 1, 2
- Flavone and flavonol biosynthesis: 1, 3
- Butanoate metabolism: 1, 2
- rubber biosynthesis: 1, 1
- Nitrogen metabolism: 1, 1
- sophoraflavanone G biosynthesis: 1, 1
- galactitol degradation: 1, 1
- glycerol degradation V: 1, 4
- heterolactic fermentation: 1, 2
- ATP biosynthesis: 1, 4
- Citrate cycle (TCA cycle): 1, 1
- Lipopolysaccharide biosynthesis: 1, 1
- superpathway of methylglyoxal degradation: 1, 2
- aerobic respiration I (cytochrome c): 1, 1
- dibenzothiophene desulfurization: 1, 3
- lactose degradation II: 1, 1
- Cyanoamino acid metabolism: 1, 1
- ophiobolin F biosynthesis: 1, 3
- Metabolism of xenobiotics by cytochrome P450: 1, 5
- L-methionine salvage from L-homocysteine: 1, 1
- L-lysine biosynthesis V: 1, 1
- Sesquiterpenoid and triterpenoid biosynthesis: 1, 1
- Styrene degradation: 1, 1
- C5-Branched dibasic acid metabolism: 1, 1
- sedoheptulose bisphosphate bypass: 1, 3
- pentose phosphate pathway (oxidative branch) I: 1, 1
- superpathway of pentose and pentitol degradation: 1, 1
- enterobacterial common antigen biosynthesis: 1, 0
- L-leucine degradation I: 1, 0
- L-isoleucine degradation I: 1, 0
- superpathway of ergosterol biosynthesis I: 1, 0

Biomass reaction GramPositiveBiomass auto biomass: 41.2914 ATP + 0.00793966 NAD + 0.00793966 NADP + 0.00793966 CoA + 0.00793966 FAD + 0.00793966 Pyridoxal phosphate + 0.00793966 S-Adenosyl-L-methionine + 0.261005 L-Glutamate + 0.00793966 Heme + 0.00793966 Mn2+ + 0.409331 Glycine + 0.00793966 Zn2+ + 0.267561 L-Alanine + 0.0424026 GTP + 0.323695 L-Lysine + 0.148326 L-Aspartate + 0.00793966 GSH + 0.00793966 Sulfate + 0.193398 L-Arginine + 0.0261242 CTP + 0.261005 L-Glutamine + 0.216753 L-Serine + 0.00793966 TPP + 0.00793966 Cu2+ + 0.113498 L-Methionine + 0.0282247 UTP + 0.00793966 Ca2+ + 0.0544956 L-Tryptophan + 0.176189 L-Phenylalanine + 41.257 H+ + 0.11104 L-Tyrosine + 0.056954 L-Cysteine + 0.00793966 Tetrahydrofolate + 0.00793966 Cl- + 0.34746 L-Leucine + 0.0150823 dATP + 0.00793966 Putrescine + 0.0819482 L-Histidine + 0.161028 L-Proline + 0.148326 L-Asparagine + 0.00793966 Co2+ + 0.307716 L-Valine + 0.186842 L-Threonine + 0.00793966 Calomide + 0.00793966 10-Formyltetrahydrofolate + 0.00793966 K+ + 0.00793966 Riboflavin + 0.0117928 dGTP + 0.00793966 Mg + 0.00793966 Spermidine + 0.270429 L-Isoleucine + 0.00793966 5-Methyltetrahydrofolate + 0.0117928 dCTP + 0.0150823 TTP + 0.00793966 Siroheme + 0.00180606 Bactoprenyl diphosphate + 0.00793966 Fe2+ + 0.00793966 fe3 + 0.00180606 tcam + 0.00793966 ACP + 0.00793966 2-Demethylmenaquinone 8 + 0.00793966 Menaquinone 8 + 0.00858713 phosphatidylethanolamine dioctadecanoyl + 0.00858713 Phosphatidylglycerol dioctadecanoyl + 0.00793966 Ubiquinone-8 + 0.00180606 Peptidoglycan polymer (n subunits) + 0.00180606 glycerol teichoic acid (n=45), linked, unsubstituted + 0.00180606 glycerol teichoic acid (n=45), linked, D-ala substituted + 0.00180606 glycerol teichoic acid (n=45), linked, glucose substituted + 0.00858713 Diisoheptadecanoylphosphatidylethanolamine + 0.00858713 Dianteisoheptadecanoylphosphatidylethanolamine + 0.00858713 Diisoheptadecanoylphosphatidylglycerol + 0.00858713 Dianteisoheptadecanoylphosphatidylglycerol + 0.00180606 Stearoyllipoteichoic acid (n=24), linked, unsubstituted + 0.00180606 Isoheptadecanoyllipoteichoic acid (n=24), linked, unsubstituted + 0.00180606 Anteisoheptadecanoyllipoteichoic acid (n=24), linked, unsubstituted + 0.00180606 Stearoyllipoteichoic acid (n=24), linked, glucose substituted + 0.00180606 Isoheptadecanoyllipoteichoic acid (n=24), linked, glucose substituted + 0.00180606 Anteisoheptadecanoyllipoteichoic acid (n=24), linked, glucose substituted + 0.00180606 Stearoyllipoteichoic acid (n=24), linked, N-acetyl-D-glucosamine + 0.00180606 Isoheptadecanoyllipoteichoic acid (n=24), linked, N-acetyl-D-glucosamine + 0.00180606 Anteisoheptadecanoyllipoteichoic acid (n=24), linked, N-acetyl-D-glucosamine + 0.00180606 Stearoyllipoteichoic acid (n=24), linked, D-alanine substituted + 0.00180606 Isoheptadecanoyllipoteichoic acid (n=24), linked, D-alanine substituted + 0.00180606 Anteisoheptadecanoyllipoteichoic acid (n=24), linked, D-alanine substituted + 0.00858713 Stearoylcardiolipin (B. subtilis) + 0.00858713 Isoheptadecanoylcardiolipin (B. subtilis) + 0.00858713 Anteisoheptadecanoylcardiolipin (B. subtilis) + Protein biosynthesis + DNA replication + RNA transcription => 45.354 H2O + 41.257 ADP + 41.2491 Phosphate + 0.184896 PPi + 0.00793966 Dimethylbenzimidazole + 0.00793966 Cobinamide + Biomass + 0.00793966 apo-ACP + 0.00722423 Peptidoglycan polymer (n-1 subunits)